Pyruvate metabolism in Gemelliphila asaccharolytica
Subsystem of 502393.12 (emmamglass/ProbioticsAndWomensHealth), a genome-scale metabolic model of Gemelliphila asaccharolytica. It holds 7 reactions and 15 genes.
The model file names no subsystems; reactions are grouped by the subsystem or pathway that their identifiers have in BiGG, VMH, KEGG or MetaCyc, so a group may be only a fragment of its pathway.
Identifiers like cpat:CLPA_c22190 are KEGG genes, often of other species, which seem to stand in for this genome's matching genes.

1. Glyoxalase Ii, EC 3.1.2.6
   (R)-S-Lactoylglutathione + H2O <-> GSH + D-Lactate + H+  (cytosol)
   Genes: cpat:CLPA_c22190 or sns:VC03_05265 or got:AXE85_06925 or got:AXE85_02560 or phx:KGNDJEFE_00345 or cbol:CGC65_25680 or fma:FMG_0301

2. D-Lactate Dehydrogenase, EC 1.1.1.28
   NAD + D-Lactate <-> NADH + Pyruvate + H+  (cytosol)
   Genes: gsa:FOC50_02910 or acg:AWM71_04885

3. NTP:pyruvate O2-phosphotransferase, EC 2.7.1.40
   NTP + Pyruvate <-> NDP + Phosphoenolpyruvate + H+  (cytosol)
   Genes: gmo:NCTC11323_01616 or gmo:NCTC11323_00387

4. Phosphoenolpyruvate Carboxylase, EC 4.1.1.31
   H2O + CO2 + Phosphoenolpyruvate <-> Phosphate + Oxaloacetate + H+  (cytosol)
   Genes: smut:SMUGS5_03135

5. Ppdk, EC 2.7.9.1
   ATP + Phosphate + Pyruvate -> PPi + AMP + Phosphoenolpyruvate + 2 H+  (cytosol)
   Genes: got:AXE85_06625

6. Pyruvate Formate Lyase, EC 2.3.1.54
   CoA + Pyruvate <-> Acetyl-CoA + Formate  (cytosol)
   Genes: gmo:NCTC11323_01193

7. ATP:pyruvate, water phosphotransferase, EC 2.7.9.2
   H2O + ATP + Pyruvate -> Phosphate + AMP + Phosphoenolpyruvate + 3 H+  (cytosol)
   Genes: metf:CFE53_04385